One subsystem of SRR9206066.asm1 (Gibbons-Lab/2021_microbiome_course_data), a genome-scale metabolic model of an organism or community that the file does not name: 9 reactions and 11 genes.
The model file names no subsystems; reactions are grouped by the subsystem or pathway that their identifiers have in BiGG, VMH, KEGG or MetaCyc, so a group may be only a fragment of its pathway.

- Trans-2-Methylbut-2-enoyl-CoA + H2O => (S)-3-Hydroxy-2-methylbutyryl-CoA in the cytosol. 2 Methylprop 2 enoyl CoA  2 Methylbut 2 enoyl CoA (EC 4.2.1.17), encoded by k141_27_148.
- (S)-3-Hydroxy-2-methylbutyryl-CoA + NAD+ <=> 2-Methyl-3-acetoacetyl-CoA + H+ + NADH in the cytosol. 3 hydroxyacyl CoA dehydrogenase  2 Methylacetoacetyl CoA (EC 1.1.1.178, 1.1.1.35), encoded by k141_20_16 or k141_41_26.
- 2-Methyl-3-acetoacetyl-CoA + CoA => Acetyl-CoA + Propanoyl-CoA in the cytosol. 2-Methylacetyl-CoA thiolase (EC 2.3.1.16, 2.3.1.9), no gene assigned.
- 3-Methylbut-2-enoyl-CoA + ATP + Bicarbonate => 3-Methylglutaconyl-CoA + ADP + H+ + Phosphate in the cytosol. Methylcrotonoyl-CoA carboxylase (EC 6.4.1.4), encoded by (k141_22_75 and k141_55_152) or (k141_55_152 and k141_55_154).
- 3-Methylglutaconyl-CoA + H2O <=> Hydroxymethylglutaryl CoA in the cytosol. Methylglutaconyl-CoA hydratase (EC 4.2.1.18), no gene assigned.
- 4-Methyl-2-oxopentanoate + CoA + NAD+ <=> CO2 + Isovaleryl-CoA + NADH in the cytosol. 2-oxoisovalerate dehydrogenase (acylating; 4-methyl-2-oxopentaoate) (EC 1.2.1.25), encoded by (k141_27_33 and k141_61_68) or (k141_44_13 and k141_61_68) or (k141_61_68 and k141_61_69) or (k141_27_33 and k141_61_68 and k141_61_69) or (k141_44_13 and k141_61_68 and k141_61_69) or (k141_61_66 and k141_61_68 and k141_61_69).
- 3-Methyl-2-oxobutanoate + CoA + NAD+ => CO2 + Isobutyryl-CoA + NADH in the cytosol. 2-oxoisovalerate dehydrogenase (acylating; 3-methyl-2-oxobutanoate) (EC 1.2.1.25), encoded by (k141_27_33 and k141_61_68) or (k141_44_13 and k141_61_68) or (k141_61_68 and k141_61_69) or (k141_27_33 and k141_61_68 and k141_61_69) or (k141_44_13 and k141_61_68 and k141_61_69) or (k141_61_66 and k141_61_68 and k141_61_69).
- FAD + Isobutyryl-CoA <=> 2-Methylprop-2-enoyl-CoA + FADH2 in the cytosol. R02661, no gene assigned.
- (S)-3-Methyl-2-oxopentanoate + CoA + NAD+ => 2-Methylbutanoyl-CoA + CO2 + NADH in the cytosol. 2-oxoisovalerate dehydrogenase (acylating; 3-methyl-2-oxopentanoate) (EC 1.2.1.25), encoded by (k141_27_33 and k141_61_68) or (k141_44_13 and k141_61_68) or (k141_61_68 and k141_61_69) or (k141_27_33 and k141_61_68 and k141_61_69) or (k141_44_13 and k141_61_68 and k141_61_69) or (k141_61_66 and k141_61_68 and k141_61_69).

Subsystem: Valine, leucine and isoleucine degradation